NAD metabolism in Streptococcus agalactiae GB00588
Subsystem of AGORA2 Streptococcus agalactiae GB00588, a genome-scale metabolic model of Streptococcus agalactiae GB00588, version 2.01. It holds 14 reactions and 17 genes.

- ATP + NAD+ -> ADP + H+ + NADP+ in the cytosol. NAD Kinase (EC 2.7.1.23), encoded by SAG0331_RS115160.
- dTTP + NAD+ -> dTDP + H+ + NADP+ in the cytosol. NAD kinase (dTTP) (EC 2.7.1.23), encoded by SAG0331_RS115160.
- ATP + H+ + NMN -> NAD+ + Diphosphate in the cytosol. nicotinamide-nucleotide adenylyltransferase (EC 2.7.7.1, 2.7.7.18), encoded by SAG0331_RS114090.
- ADP + H+ + NMN -> ATP + N-Ribosylnicotinamide in the cytosol. NMN phosphatase (EC 3.1.3.2), encoded by SAG0331_RS115605.
- phosphate + N-Ribosylnicotinamide <-> H+ + Nicotinamide + alpha-D-Ribose 1-phosphate in the cytosol. Purine-Nucleoside Phosphorylase (EC 2.4.2.-, 2.4.2.1), encoded by (SAG0331_RS114725 or SAG0331_RS114735) or SAG0331_RS114725 or (deoD [WP_000022113.1] or WP_001866071.1 or WP_000173383.1).
- H2O + Nicotinamide -> Nicotinate + Ammonium in the cytosol. nicotinamidase (EC 3.5.1.19), encoded by SAG0331_RS114150.
- H+ + Nicotinate + 5-Phospho-alpha-D-ribose 1-diphosphate -> Nicotinate D-ribonucleotide + Diphosphate in the cytosol. NAPRTase (EC 2.4.2.11), encoded by SAG0331_RS117920 or QOR44_RS01680 [WP_000276183.1].
- ATP + H+ + Nicotinate D-ribonucleotide -> Deamino-NAD+ + Diphosphate in the cytosol. Nicotinate-Nucleotide Adenylyltransferase (EC 2.7.7.1, 2.7.7.18), encoded by 1154922.3.1309_4.peg.
- ATP + Deamino-NAD+ + Ammonium -> AMP + H+ + NAD+ + Diphosphate in the cytosol. NAD synthase (nh3) (EC 6.3.1.5, 6.3.5.1), encoded by 1154922.3.518.peg.
- ATP + Deamino-NAD+ + L-glutamine + H2O -> AMP + L-glutamate + H+ + NAD+ + Diphosphate in the cytosol. NAD Synthase (Glutamine-Hydrolysing) (EC 6.3.5.1), encoded by WP_001042256.1.
- 5,6-Dimethylbenzimidazole + Nicotinate D-ribonucleotide -> N1-(5-Phospho-alpha-D-ribosyl)-5,6-dimethylbenzimidazole + H+ + Nicotinate in the cytosol. Nicotinate-nucleotide dimethylbenzimidazole phosphoribosyltransferase (EC 2.4.2.21), no gene assigned.
- H+ + Nicotinate + alpha-D-Ribose 1-phosphate <-> Nicotinate D-ribonucleoside + phosphate in the cytosol. nucleotide phosphatase (EC 2.4.2.1), encoded by (SAG0331_RS114735 or SAG0331_RS114725) or (WP_000173383.1 or WP_001866071.1 or deoD [WP_000022113.1]).
- H2O + Nicotinate D-ribonucleotide -> Nicotinate D-ribonucleoside + phosphate in the cytosol. Nicotinate D-Ribonucleotide Phosphohydrolase (EC 3.1.3.-, 3.1.3.5), encoded by SAG0331_RS112815.
- Hydrogen peroxide + H+ + NADH -> 2 H2O + NAD+ in the cytosol. NADH peroxidase, encoded by (SAG0331_RS110765 or SAG0331_RS118015) or (SAG0331_RS110765 or SAG0331_RS118015).